bin.2 (chinnyy/Gapseq_sponge_MAGs): L-cysteine biosynthesis I
Organism: an organism or community that the file does not name
5 reactions and 1 gene.

- H2S + O-Acetyl-L-serine => Acetate + L-Cysteine in the cytosol. O3-acetyl-L-serine:hydrogen-sulfide 2-amino-2-carboxyethyltransferase (EC 2.5.1.47), encoded by contig_16_1891471_1892391.
- O-Acetyl-L-serine + H2S2O3 <=> H+ + Acetate + S-sulfocysteine in the cytosol. O3-Acetyl-L-serine acetate-lyase (adding hydrogen sulfide) (EC 2.5.1.47), encoded by contig_16_1891471_1892391.
- O-Acetyl-L-serine + Selenide <=> H+ + Acetate + L-Selenocysteine in the cytosol. cysteine synthase (Selenide) (EC 2.5.1.47), encoded by contig_16_1891471_1892391.
- O-Acetyl-L-serine + Selenide => H+ + Acetate + Selenocysteine in the cytosol. O3-Acetyl-L-serine acetate-lyase (adding hydrogen sulfide) (EC 2.5.1.47), encoded by contig_16_1891471_1892391.
- O-Acetyl-L-serine + H2S2O3 + trdrd => H+ + Acetate + L-Cysteine + Sulfite + trdox in the cytosol. O3-acetyl-L-serine:thiosulfate 2-amino-2-carboxyethyltransferase (reducing, L-cysteine-forming) (EC 2.5.1.47), encoded by contig_16_1891471_1892391.